Cardiolipin Biosynthesis CL(16:1(9Z)/20:4(5Z,8Z,11Z,14Z)/18:1(11Z)/18:1(9Z)) (SMP0069226, PW070239)

Organism: Mus musculus
Category: Metabolite Pathway / Metabolic
Propagated by homology from SMP0027777

Summary:
Cardiolipin (CL) is an important component of the inner mitochondrial membrane where it constitutes about 20% of the total lipid composition. It is essential for the optimal function of numerous enzymes that are involved in mitochondrial energy metabolism (Wikipedia). Cardiolipin biosynthesis occurs mainly in the mitochondria, but there also exists an alternative synthesis route for CDP-diacylglycerol that takes place in the endoplasmic reticulum. This second route may supplement this pathway. All membrane-localized enzymes are coloured dark green in the image. First, dihydroxyacetone phosphate (or glycerone phosphate) from glycolysis is used by the cytosolic enzyme glycerol-3-phosphate dehydrogenase [NAD(+)] to synthesize sn-glycerol 3-phosphate. Second, the mitochondrial outer membrane enzyme glycerol-3-phosphate acyltransferase esterifies an acyl-group to the sn-1 position of sn-glycerol 3-phosphate to form 1-acyl-sn-glycerol 3-phosphate (lysophosphatidic acid or LPA). Third, the enzyme 1-acyl-sn-glycerol-3-phosphate acyltransferase converts LPA into phosphatidic acid (PA or 1,2-diacyl-sn-glycerol 3-phosphate) by esterifying an acyl-group to the sn-2 position of the glycerol backbone. PA is then transferred to the inner mitochondrial membrane to continue cardiolipin synthesis. Fourth, magnesium-dependent phosphatidate cytidylyltransferase catalyzes the conversion of PA into CDP-diacylglycerol. Fifth, CDP-diacylglycerol--glycerol-3-phosphate 3-phosphatidyltransferase synthesizes phosphatidylglycerophosphate (PGP). Sixth, phosphatidylglycerophosphatase and protein-tyrosine phosphatase dephosphorylates PGP to form phosphatidylglycerol (PG). Last, cardiolipin synthase catalyzes the synthesis of cardiolipin by transferring a phosphatidyl group from a second CDP-diacylglycerol to PG. It requires a divalent metal cation cofactor.

Reactions:
1. NADH + Dihydroxyacetone phosphate + Hydrogen Ion => NAD + Glycerol 3-phosphate; catalyst: Glycerol-3-phosphate dehydrogenase [NAD(+)], cytoplasmic (Gpd1)
2. Palmitoleyl-CoA + Glycerol 3-phosphate => Coenzyme A + LPA(16:1(9Z)/0:0); catalyst: Glycerol-3-phosphate acyltransferase 1, mitochondrial (Gpam)
3. LPA(16:1(9Z)/0:0) + Arachidonyl-CoA => Coenzyme A + PA(16:1(9Z)/20:4(5Z,8Z,11Z,14Z)); catalyst: 1-acyl-sn-glycerol-3-phosphate acyltransferase epsilon (Agpat5)
4. Transport: PA(16:1(9Z)/20:4(5Z,8Z,11Z,14Z)) [Mitochondrial Outer Membrane] => PA(16:1(9Z)/20:4(5Z,8Z,11Z,14Z)) [Mitochondrial Inner Membrane]
5. Cytidine triphosphate + PA(16:1(9Z)/20:4(5Z,8Z,11Z,14Z)) => Pyrophosphate + CDP-DG(16:1(9Z)/20:4(5Z,8Z,11Z,14Z)); catalyst: Phosphatidate cytidylyltransferase 2 (Cds2); EC 2.7.7.41
6. CDP-DG(16:1(9Z)/20:4(5Z,8Z,11Z,14Z)) + Glycerol 3-phosphate => Cytidine monophosphate + PGP(16:1(9Z)/20:4(5Z,8Z,11Z,14Z)); catalyst: CDP-diacylglycerol--glycerol-3-phosphate 3-phosphatidyltransferase, mitochondrial (Pgs1); EC 2.7.8.5
7. Water + PGP(16:1(9Z)/20:4(5Z,8Z,11Z,14Z)) => Phosphate + PG(16:1(9Z)/20:4(5Z,8Z,11Z,14Z)); catalyst: Phosphatidylglycerophosphatase and protein-tyrosine phosphatase 1 (Ptpmt1)
8. CDP-DG(18:1(11Z)/18:1(9Z)) + PG(16:1(9Z)/20:4(5Z,8Z,11Z,14Z)) => Cytidine monophosphate + CL(16:1(9Z)/20:4(5Z,8Z,11Z,14Z)/18:1(11Z)/18:1(9Z)); catalyst: Cardiolipin synthase (CMP-forming) (Crls1)

Linked pathways:
Glycolysis via Dihydroxyacetone phosphate

Proteins:
Glycerol-3-phosphate acyltransferase 1, mitochondrial (Gpam, Q61586); Phosphatidylglycerophosphatase and protein-tyrosine phosphatase 1 (Ptpmt1, Q66GT5); CDP-diacylglycerol--glycerol-3-phosphate 3-phosphatidyltransferase, mitochondrial (Pgs1, Q8BHF7); Phosphatidate cytidylyltransferase 2 (Cds2, Q99L43); 1-acyl-sn-glycerol-3-phosphate acyltransferase epsilon (Agpat5, Q9D1E8); Cardiolipin synthase (CMP-forming) (Crls1, Q80ZM8); Glycerol-3-phosphate dehydrogenase [NAD(+)], cytoplasmic (Gpd1, P13707)

Metabolites:
Arachidonyl-CoA; CDP-DG(16:1(9Z)/20:4(5Z,8Z,11Z,14Z)); CDP-DG(18:1(11Z)/18:1(9Z)); CL(16:1(9Z)/20:4(5Z,8Z,11Z,14Z)/18:1(11Z)/18:1(9Z)); Coenzyme A; Cytidine monophosphate; Cytidine triphosphate; Dihydroxyacetone phosphate; Glycerol 3-phosphate; Hydrogen Ion; LPA(16:1(9Z)/0:0); NAD; NADH; PA(16:1(9Z)/20:4(5Z,8Z,11Z,14Z)); PG(16:1(9Z)/20:4(5Z,8Z,11Z,14Z)); PGP(16:1(9Z)/20:4(5Z,8Z,11Z,14Z)); Palmitoleyl-CoA; Phosphate; Pyrophosphate; Water

References:
PMID 22409430